4-nitrophenol degradation I in an organism or community that the file does not name
Subsystem of Mada85 (Talon-Jost/SynCom), a genome-scale metabolic model of an organism or community that the file does not name. It holds 4 reactions and 6 genes.

1. 4-Hydroxymuconic-semialdehyde:NAD+ oxidoreductase (rxn03551_c0), EC 1.2.1.61
   H2O + NAD + 4-Hydroxymuconic semialdehyde => 2 H+ + NADH + Maleylacetate  (cytosol)
   Genes: gnl_DSMZ_unitig_0_quiver_consensus_1029175_1030635 or gnl_DSMZ_unitig_0_quiver_consensus_1041506_1042924 or gnl_DSMZ_unitig_0_quiver_consensus_1611197_1609722 or gnl_DSMZ_unitig_0_quiver_consensus_2522823_2521333 or gnl_DSMZ_unitig_0_quiver_consensus_2972428_2973930 or gnl_DSMZ_unitig_0_quiver_consensus_3159363_3157924
   KEGG R05236; MetaNetX MNXR109412

2. 3-oxoadipate:NAD+ oxidoreductase (rxn02141_c0), EC 1.3.1.32
   H+ + NADH + Maleylacetate => NAD + 3-Oxoadipate  (cytosol)
   Genes: gnl_DSMZ_unitig_0_quiver_consensus_1029175_1030635 or gnl_DSMZ_unitig_0_quiver_consensus_1041506_1042924 or gnl_DSMZ_unitig_0_quiver_consensus_1611197_1609722 or gnl_DSMZ_unitig_0_quiver_consensus_2522823_2521333 or gnl_DSMZ_unitig_0_quiver_consensus_2972428_2973930 or gnl_DSMZ_unitig_0_quiver_consensus_3159363_3157924
   KEGG R02988; MetaNetX MNXR107871

3. 3-oxoadipate:NADP+ oxidoreductase (rxn02142_c0), EC 1.3.1.32
   H+ + NADPH + Maleylacetate => NADP + 3-Oxoadipate  (cytosol)
   Genes: gnl_DSMZ_unitig_0_quiver_consensus_1029175_1030635 or gnl_DSMZ_unitig_0_quiver_consensus_1041506_1042924 or gnl_DSMZ_unitig_0_quiver_consensus_1611197_1609722 or gnl_DSMZ_unitig_0_quiver_consensus_2522823_2521333 or gnl_DSMZ_unitig_0_quiver_consensus_2972428_2973930 or gnl_DSMZ_unitig_0_quiver_consensus_3159363_3157924
   KEGG R02989; MetaNetX MNXR107872

4. maleylacetate reductase (rxn16086_c0), EC 1.3.1.32
   H+ + NADH + 5-Methylmaleylacetate => NAD + 2-Methyl-3-oxoadipate  (cytosol)
   Genes: gnl_DSMZ_unitig_0_quiver_consensus_1029175_1030635 or gnl_DSMZ_unitig_0_quiver_consensus_1041506_1042924 or gnl_DSMZ_unitig_0_quiver_consensus_1611197_1609722 or gnl_DSMZ_unitig_0_quiver_consensus_2522823_2521333 or gnl_DSMZ_unitig_0_quiver_consensus_2972428_2973930 or gnl_DSMZ_unitig_0_quiver_consensus_3159363_3157924